One subsystem of EMBL GEMs Bacteroides salanitronis DSM 18170, a genome-scale metabolic model of Bacteroides salanitronis DSM 18170: 4 reactions and 2 genes.
The model file names no subsystems; reactions are grouped by the subsystem or pathway that their identifiers have in BiGG, VMH, KEGG or MetaCyc, so a group may be only a fragment of its pathway.

1. Hydroxymethylpyrimidine kinase (CTP)
   4-Amino-5-hydroxymethyl-2-methylpyrimidine + CTP => 4-Amino-2-methyl-5-phosphomethylpyrimidine + CDP + H+  (cytosol)
   Genes: WP_013618894.1

2. Hydroxymethylpyrimidine kinase (UTP)
   4-Amino-5-hydroxymethyl-2-methylpyrimidine + UTP => 4-Amino-2-methyl-5-phosphomethylpyrimidine + H+ + UDP  (cytosol)
   Genes: WP_013618894.1

3. Hydroxymethylpyrimidine kinase (GTP)
   4-Amino-5-hydroxymethyl-2-methylpyrimidine + GTP => 4-Amino-2-methyl-5-phosphomethylpyrimidine + GDP + H+  (cytosol)
   Genes: WP_013618894.1

4. Phosphopantothenate-cysteine ligase, EC 6.3.2.5
   D-4'-Phosphopantothenate + CTP + L-Cysteine => N-((R)-4-Phosphopantothenoyl)-L-cysteine + CDP + H+ + Phosphate  (cytosol)
   Genes: WP_013617301.1

Subsystem: Vitamins and Cofactor Biosynthesis